Pathway: Glycerolipid metabolism - Flavobacterium sp. WV_118_3
KEGG pathway flr00561
Organism: Flavobacterium sp. WV_118_3 (Prokaryotes > Bacteria > Bacteroidota > Flavobacterium)
Derived from the reference map by orthology, which does not show that the pathway is active here.
Only part of this genome's gene assignments is listed here.
Class: Metabolism > Lipid metabolism

[Reactions]
  1,2-Diacyl-sn-glycerol => Phosphatidate. ATP + 1,2-Diacyl-sn-glycerol <=> ADP + Phosphatidate (R02240, EC 2.7.1.107). Catalysed by diacylglycerol kinase (ATP): ABFU83_08770.
